A KEGG organism pathway
Organism: Chlamydia trachomatis D/SotonD5 (Prokaryotes > Bacteria > Chlamydiota > Chlamydia)
The steps and any description are KEGG's general ones. This genome's genes are matched to them by orthology.

Reactions:
  Acetyl-CoA => Malonyl-CoA. ATP + Acetyl-CoA + HCO3- <=> ADP + Orthophosphate + Malonyl-CoA (R00742, EC 6.4.1.2). Catalysed by acetyl-CoA carboxylase, biotin carboxylase subunit: SOTOND5_00126; acetyl-CoA carboxylase carboxyl transferase subunit alpha: SOTOND5_00274; acetyl-CoA carboxylase carboxyl transferase subunit beta: SOTOND5_00302; acetyl-CoA carboxylase biotin carboxyl carrier protein: SOTOND5_00125.
  Succinate <=> Fumarate. Quinone + Succinate <=> Hydroquinone + Fumarate (R02164, EC 1.3.5.1). Catalysed by succinate dehydrogenase flavoprotein subunit: SOTOND5_00626; succinate dehydrogenase iron-sulfur subunit: SOTOND5_00625; succinate dehydrogenase cytochrome b subunit: SOTOND5_00627.
  Fumarate <=> (S)-Malate. (S)-Malate <=> Fumarate + H2O (R01082, EC 4.2.1.2). Catalysed by fumarate hydratase, class II: SOTOND5_00913.
  Oxaloacetate => (S)-Malate. (S)-Malate + NAD+ <=> Oxaloacetate + NADH + H+ (R00342, EC 1.1.1.37). Catalysed by malate dehydrogenase: SOTOND5_00394.
  Succinate => Succinyl-CoA. ATP + Succinate + CoA <=> ADP + Orthophosphate + Succinyl-CoA (R00405, EC 6.2.1.5). Catalysed by succinyl-CoA synthetase alpha subunit: SOTOND5_00878; succinyl-CoA synthetase beta subunit: SOTOND5_00877.
  10-Formyltetrahydrofolate => 5,10-Methenyltetrahydrofolate. 5,10-Methenyltetrahydrofolate + H2O <=> 10-Formyltetrahydrofolate + H+ (R01655, EC 3.5.4.9). Catalysed by methylenetetrahydrofolate dehydrogenase (NADP+) / methenyltetrahydrofolate cyclohydrolase: SOTOND5_00081.
  5,10-Methenyltetrahydrofolate => 5,10-Methylenetetrahydrofolate. 5,10-Methylenetetrahydrofolate + NADP+ <=> 5,10-Methenyltetrahydrofolate + NADPH (R01220, EC 1.5.1.5). Catalysed by methylenetetrahydrofolate dehydrogenase (NADP+) / methenyltetrahydrofolate cyclohydrolase: SOTOND5_00081.

The pathway described above: Carbon fixation pathways in prokaryotes - Chlamydia trachomatis D/SotonD5
KEGG pathway ctro00720
Class: Metabolism > Energy metabolism

Carbon fixation is an important pathway for autotrophs living in various environments. Plants and cyanobacteria fix CO2 as organic compounds using solar energy mainly by the reductive pentose phosphate cycle (also called Calvin cycle, Calvin-Benson cycle, or Calvin-Benson-Bassham cycle). There are, at least, five additional carbon fixation pathways known to exist in autotrophic bacteria and archaea, which differ in reducing compounds, energy source, and oxygen sensitivity of enzymes. (i) The reductive citric acid cycle (Arnon-Buchanan cycle) is found in microaerophiles and anaerobes, such as green sulfur bacteria. In one complete turn of this cycle, four molecules of CO2 are fixed by the enzymes that are sensitive to oxygen, resulting in the production of one molecule of oxaloacetate, which is itself an intermediate of the cycle. (ii) The reductive acetyl-CoA pathway (Wood-Ljungdahl pathway) is found in strictly anaerobic bacteria and archaea (Proteobacteria, Planctomycetes, Spirochaetes, and Euryarchaeota), some of which are methane-forming. A bifunctional enzyme, carbon monoxide dehydrogenase/acetyl-CoA synthase, catalyzes the reactions from CO2 to CO and from CO2 to a methyl group, and then to generate acetyl-CoA. (iii) The 3-hydroxypropionate bicycle is found in some green non-sulphur bacteria of the family Chloroflexaceae. In one complete turn of this bicycle, three molecules of bicarbonate are converted into one molecule of pyruvate. In addition, this bicycle provides the secondary benefit of useful intermediates for biosynthesis: acetyl-CoA, glyoxylate, and succinyl-CoA. (iv) The hydroxypropionate-hydroxybutyrate cycle is found in aerobic Crenarchaeota, Acidianus, Metallosphaera, and Sulfolobales. Some of the intermediates and the carboxylation reactions are the same as in the 3-hydroxypropionate bicycle. One complete turn of this cycle generates two molecules of acetyl-CoA, one of which is reutilized in the the cycle and the other is removed for cell material biosynthesis. (v) The dicarboxylate-hydroxybutyrate cycle was named after its intermediates: succinate (a kind of dicarboxylate) and hydroxybutyrate. This cycle has been found only in Ignicoccus hospitals, a strictly anaerobic hyperthermophilic archaea. Recent genome study suggests that this cycle may exist in Desulfurococcales (to which Ignicoccus belongs) and Thermoproteales (a taxon close to the origin of archaea). The first half of the cycle, from acetyl-CoA to succinate-CoA, corresponds to the reductive citric acid cycle and the latter half of the cycle, from succinate-CoA to two molecules of acetyl-CoA, corresponds to the hydroxypropionate-hydroxybutyrate cycle.
